Aminosugar metabolism in Escherichia coli ETEC H10407
Subsystem of AGORA2 Escherichia coli ETEC H10407, a genome-scale metabolic model of Escherichia coli ETEC H10407, version 2.01. It holds 18 reactions and 30 genes.

1. N-Acetylneuraminate lyase (ACNML), EC 4.1.3.3
   N-acetylneuraminate => N-acetyl-D-mannosamine + Pyruvate  (cytosol)
   Genes: (WP_000224714.1 or ETEC_RS18930) or (WP_000224714.1 or ETEC_RS18930)

2. N-Acetyl-D-Mannosamine Kinase (AMANK), EC 2.7.1.60
   N-acetyl-D-mannosamine + ATP => N-acetyl-D-mannosamine 6-phosphate(2-) + ADP + H+  (cytosol)
   Genes: ETEC_RS18915 or WP_000209011.1

3. N-acetylmannosamine 6-phosphate epimerase (AMANAPEr), EC 5.1.3.9
   N-acetyl-D-mannosamine 6-phosphate(2-) <=> N-acetyl-D-glucosamine 6-phosphate(2-)  (cytosol)
   Genes: ETEC_RS18920

4. Phosphoacetylglucosamine Mutase (ACGAMPM), EC 5.4.2.3
   N-acetyl-D-glucosamine 6-phosphate(2-) <=> N-Acetyl-D-glucosamine 1-phosphate  (cytosol)
   Genes: ETEC_RS25865 or WP_000090611.1 or WP_000816471.1

5. UDP-N-Acetylglucosamine Diphosphorylase (UAGDP), EC 2.7.7.23
   N-Acetyl-D-glucosamine 1-phosphate + H+ + UTP => Diphosphate + UDP-N-acetyl-alpha-D-glucosamine(2-)  (cytosol)
   Genes: 316401.4.4563_5_4.peg

6. UDP-N-acetylglucosamine 2-epimerase (UAG2E), EC 5.1.3.14
   UDP-N-acetyl-alpha-D-glucosamine(2-) <=> UDP-N-acetyl-D-mannosamine  (cytosol)
   Genes: WP_000866670.1 or ETEC_RS22070

7. UDP-N-acetyl-D-mannosamine oxidoreductase (UACMAMO), EC 1.1.1.336
   H2O + 2 NAD+ + UDP-N-acetyl-D-mannosamine => 3 H+ + 2 NADH + UDP-N-acetyl-D-mannosaminouronate  (cytosol)
   Genes: ETEC_RS22075 or WP_000006621.1

8. UDP-N-acetyl-D-glucosamine 2-epimerase (Hydrolysis) (UAG2EMA), EC 3.2.1.183, 5.1.3.14, 5.1.3.7
   H2O + UDP-N-acetyl-alpha-D-glucosamine(2-) <=> N-acetyl-D-mannosamine + H+ + UDP  (cytosol)
   Genes: WP_000866670.1 or ETEC_RS22070

9. N-Acetyl-D-mannosamine 6-phosphate hydrolase (AMAPH)
   N-acetyl-D-mannosamine + phosphate <=> N-acetyl-D-mannosamine 6-phosphate(2-) + H2O  (cytosol)
   Genes: WP_001299673.1

10. UDP-N-Acetylglucosamine 4-Epimerase (UAG4E), EC 5.1.3.7
   UDP-N-acetyl-alpha-D-glucosamine(2-) <=> UDP-N-acetyl-D-galactosamine(2-)  (cytosol)
   Genes: ETEC_RS04185 or (WP_001265438.1 or ETEC_RS04185)

11. UDP-N-acetylglucosamine acyltransferase (UAGAAT), EC 2.3.1.129
   (R)-3-Hydroxytetradecanoyl-[acyl-carrier protein] + UDP-N-acetyl-alpha-D-glucosamine(2-) <=> acyl carrier protein + UDP-3-O-(3-hydroxytetradecanoyl)-N-acetylglucosamine  (cytosol)
   Genes: WP_000565962.1 or ETEC_RS00925

12. UDP-N-acetylglucosamine 1-carboxyvinyltransferase (EC 2.5.1.7) (UAGCVT_r)
   Phosphoenolpyruvate + UDP-N-acetyl-alpha-D-glucosamine(2-) <=> phosphate + UDP-N-acetyl-3-O-(1-carboxyvinyl)-D-glucosamine  (cytosol)
   Genes: ETEC_RS18775 or WP_000357259.1

13. N-Acetylglucosamine-6-Phosphate Deacetylase (AGDC), EC 3.5.1.25
   N-acetyl-D-glucosamine 6-phosphate(2-) + H2O => Acetate + D-Glucosamine 6-phosphate  (cytosol)
   Genes: WP_000271173.1 or ETEC_RS03745 or WP_001326623.1

14. Glucosamine-6-Phosphate Deaminase (G6PDA), EC 3.5.99.6
   D-Glucosamine 6-phosphate + H2O => D-Fructose 6-phosphate + Ammonium  (cytosol)
   Genes: WP_000766900.1 or WP_001237072.1 or ETEC_RS03750

15. Glutamine-Fructose-6-Phosphate Transaminase (GF6PTA), EC 2.6.1.16
   D-Fructose 6-phosphate + L-glutamine => D-Glucosamine 6-phosphate + L-glutamate  (cytosol)
   Genes: 316401.4.4562.peg

16. Hexosaminidase (AHEXASE3), EC 3.2.1.52
   N,N-diacetylchitobiose + H2O <=> 2 N-acetyl-D-glucosamine  (cytosol)
   Genes: WP_000529269.1

17. UDPglucosamine 4-epimerase (G4E)
   UDP-glucosamine <=> UDP-galactosamine  (cytosol)
   Genes: WP_001265438.1 or ETEC_RS04185

18. Hexokinase (D-Glucosamine:ATP) (HEX10), EC 2.7.1.1, 2.7.1.8
   ATP + D-Glucosamine => ADP + D-Glucosamine 6-phosphate + H+  (cytosol)
   Genes: WP_001208118.1 or ETEC_RS12540